Pathway: Metabolic pathways - Pyrus x bretschneideri (Chinese white pear) (part 9 of 13)
KEGG pathway pxb01100
Organism: Pyrus x bretschneideri (Chinese white pear) (Eukaryotes > Plants > Eudicots > Rose family)
The steps and any description are KEGG's general ones. This genome's genes are matched to them by orthology.

[Further reactions]
L-Tyrosine + 3,4-Dihydroxy-L-phenylalanine <=> Dopaquinone. 3,4-Dihydroxy-L-phenylalanine + L-Tyrosine + Oxygen <=> Dopaquinone + 3,4-Dihydroxy-L-phenylalanine + H2O (R02078, EC 1.10.3.1). Catalysed by polyphenol oxidase: 103927236, 103927322, 103927471, 103944270.
3-(4-Hydroxyphenyl)pyruvate <=> 2-Hydroxy-3-(4-hydroxyphenyl)propenoate (R03342, EC 5.3.2.1). Catalysed by phenylpyruvate tautomerase: 103929361, 103950459, 103962144, 103962145.
Mandelonitrile <=> Hydrogen cyanide. Mandelonitrile <=> Hydrogen cyanide + Benzaldehyde (R01767, EC 4.1.2.10). Catalysed by (R)-mandelonitrile lyase: 103926833, 103926855, 103931741, 103944089, 103944905, 103944906, 103944908, 103954303, 108867073.
Mandelonitrile <=> Prunasin. Prunasin + H2O <=> Mandelonitrile + D-Glucose (R02558, EC 3.2.1.118, 3.2.1.21). Catalysed by beta-glucosidase: 103928119, 103928851, 103930045, 103934975, 103937828, 103937829, 103937832, 103938932, 103940910, 103946635, 103947239, 103947735, 103947896, 103950099, 103954663, 103962458, 103963694, 108867268, 108867749; beta-glucosidase: 103929797, 103934646, 103934651, 103934659, 103935301, 103935302, 103938585, 103938586, 103946203, 103946210, 103958118, 103958128, 108865427; beta-glucosidase: 103939399, 103953667, 103966974, 103966991; prunasin beta-glucosidase: 103930715, 103944961, 103954605, 103954660.
Prunasin <=> Amygdalin. Prunasin + D-Glucose <=> Amygdalin + H2O (R02985, EC 3.2.1.117, 3.2.1.21). Catalysed by beta-glucosidase: 103928119, 103928851, 103930045, 103934975, 103937828, 103937829, 103937832, 103938932, 103940910, 103946635, 103947239, 103947735, 103947896, 103950099, 103954663, 103962458, 103963694, 108867268, 108867749; beta-glucosidase: 103929797, 103934646, 103934651, 103934659, 103935301, 103935302, 103938585, 103938586, 103946203, 103946210, 103958118, 103958128, 108865427; beta-glucosidase: 103939399, 103953667, 103966974, 103966991; amygdalin beta-glucosidase: 103967835, 103967837.
Caffeate <=> Caffeoyl-CoA. ATP + Caffeate + CoA <=> AMP + Diphosphate + Caffeoyl-CoA (R01943, EC 6.2.1.12). Catalysed by 4-coumarate--CoA ligase: 103927375, 103928538, 103928616, 103929133, 103937530, 103939486, 103943288, 103945464, 103947702, 103949908, 103950040, 103950104, 103951504, 4CL, 103961503.
Caffeoyl-CoA <=> Eriodictyol chalcone. Caffeoyl-CoA + 3 Malonyl-CoA <=> Eriodictyol chalcone + 4 CoA + 3 CO2 (R07988, EC 2.3.1.74). Catalysed by chalcone synthase: 103945020, 103945021, 103959489, 103965055, 103965056, 103965057.
Eriodictyol <=> Taxifolin. Eriodictyol + 2-Oxoglutarate + Oxygen <=> Taxifolin + Succinate + CO2 (R03640, EC 1.14.11.9). Catalysed by naringenin 3-dioxygenase: 103953484.
Taxifolin <=> Quercetin. Taxifolin + 2-Oxoglutarate + Oxygen <=> Quercetin + Succinate + CO2 + H2O (R02160, EC 1.14.20.6). Catalysed by flavonol synthase: 103933697, 103956721.
Quercetin <=> Isoquercitrin. Isoquercitrin + H2O <=> Quercetin + beta-D-Glucose (R13065, EC 3.2.1.21). Catalysed by beta-glucosidase: 103929797, 103934646, 103934651, 103934659, 103935301, 103935302, 103938585, 103938586, 103946203, 103946210, 103958118, 103958128, 108865427; beta-glucosidase: 103939399, 103953667, 103966974, 103966991.
Taxifolin <=> Dihydrokaempferol. Dihydrokaempferol + [Reduced NADPH---hemoprotein reductase] + Oxygen <=> Taxifolin + [Oxidized NADPH---hemoprotein reductase] + H2O (R03124, EC 1.14.14.82). Catalysed by flavonoid 3'-monooxygenase: 103930751.
Dihydrokaempferol <=> cis-3,4-Leucopelargonidin. cis-3,4-Leucopelargonidin + 2-Oxoglutarate + Oxygen <=> Dihydrokaempferol + Succinate + CO2 + H2O (R06540, EC 1.14.20.4). Catalysed by anthocyanidin synthase: 103952863.
Caffeate <=> Ferulate. S-Adenosyl-L-methionine + Caffeate <=> S-Adenosyl-L-homocysteine + Ferulate (R03366, EC 2.1.1.68). Catalysed by caffeic acid 3-O-methyltransferase / acetylserotonin O-methyltransferase / flavone 3'-O-methyltransferase: 103927980, 103927981, 103927983, 103935025, 103935026, 103943352, 103943506, 103951568, 103951571, 103951572, 103951578, 103956347.
Ferulate <=> Feruloyl-CoA. ATP + Ferulate + CoA <=> AMP + Diphosphate + Feruloyl-CoA (R02194, EC 6.2.1.12). Catalysed by 4-coumarate--CoA ligase: 103927375, 103928538, 103928616, 103929133, 103937530, 103939486, 103943288, 103945464, 103947702, 103949908, 103950040, 103950104, 103951504, 4CL, 103961503.
5-Hydroxyferuloyl-CoA <=> 5-Hydroxyconiferaldehyde. 5-Hydroxyferuloyl-CoA + NADPH + H+ <=> 5-Hydroxyconiferaldehyde + CoA + NADP+ (R06569, EC 1.2.1.44). Catalysed by cinnamoyl-CoA reductase: 103945355, 103945358, 108867111.
5-Hydroxyferuloyl-CoA <=> Sinapoyl-CoA. 5-Hydroxyferuloyl-CoA + S-Adenosyl-L-methionine <=> Sinapoyl-CoA + S-Adenosyl-L-homocysteine (R06578, EC 2.1.1.104). Catalysed by caffeoyl-CoA O-methyltransferase: 103933993, 103936907, 103936908.
Sinapoyl-CoA <=> Sinapoyl aldehyde. Sinapoyl aldehyde + CoA + NADP+ <=> Sinapoyl-CoA + NADPH + H+ (R02220, EC 1.2.1.44). Catalysed by cinnamoyl-CoA reductase: 103945355, 103945358, 108867111.
Ferulate <=> 5-Hydroxyferulic acid. Ferulate + NADPH + H+ + Oxygen <=> 5-Hydroxyferulic acid + NADP+ + H2O (R07440, EC 1.14.13.-). Catalysed by ferulate-5-hydroxylase: 103930975, 103938031, 103966736, 103966927.
5-Hydroxyferulic acid <=> Sinapate. S-Adenosyl-L-methionine + 5-Hydroxyferulic acid <=> S-Adenosyl-L-homocysteine + Sinapate (R02379, EC 2.1.1.68). Catalysed by caffeic acid 3-O-methyltransferase / acetylserotonin O-methyltransferase / flavone 3'-O-methyltransferase: 103927980, 103927981, 103927983, 103935025, 103935026, 103943352, 103943506, 103951568, 103951571, 103951572, 103951578, 103956347.
Sinapate <=> Sinapoyl-CoA. ATP + Sinapate + CoA <=> AMP + Diphosphate + Sinapoyl-CoA (R02221, EC 6.2.1.12). Catalysed by 4-coumarate--CoA ligase: 103927375, 103928538, 103928616, 103929133, 103937530, 103939486, 103943288, 103945464, 103947702, 103949908, 103950040, 103950104, 103951504, 4CL, 103961503.
5-Hydroxyferulic acid <=> 5-Hydroxyferuloyl-CoA. 5-Hydroxyferulic acid + CoA + ATP <=> 5-Hydroxyferuloyl-CoA + AMP + Diphosphate (R06583, EC 6.2.1.12). Catalysed by 4-coumarate--CoA ligase: 103927375, 103928538, 103928616, 103929133, 103937530, 103939486, 103943288, 103945464, 103947702, 103949908, 103950040, 103950104, 103951504, 4CL, 103961503.
4-Coumaryl alcohol <=> p-Hydroxyphenyl lignin (R04007, EC 1.11.1.7). Catalysed by peroxidase: 103926918, 103928244, 103928448, 103928523, 103928903, 103933236, 103933328, 103934243, 103934253, 103934752, 103936335, 103936354, 103936355, 103937821, 103938167, 103938713, 103942312, 103942313, 103943706, 103944346, 103944515, 103944516, 103945511, 103945527, 103946278, 103946279, 103946287, 103946288, 103946699, 103947315, 103948174, 103948810, 103948920, 103949925, 103949926, 103950923, 103951047, 103951563, 103952063, 103953265, 103953352, 103953444, 103953577, 103953768, 103953777, 103953830, 103954006, 103954074, 103954075, 103954252, 103955141, 103955347, 103955372, 103955373, 103955654, 103956528, 103957549, 103958063, 103958132, 103958134, 103958318, 103958587, 103958678, 103958680, 103958862, 103958946, 103958949, 103959007, 103960463, 103960502, 103961180, 103961182, 103961286, 103961298, 103962173, 103962190, 103962191, 103962192, 103963956, 103963973, 103964015, 103965357, 103966401, 103966973, 103967400, 103967432, 108867806, 108868053; peroxiredoxin 6: 103961241.
5-O-Caffeoylshikimic acid <=> Caffeate. 5-O-Caffeoylshikimic acid + H2O <=> Caffeate + Shikimate (R10701, EC 3.1.1.-). Catalysed by caffeoylshikimate esterase: 103928377, 103928423, 103928574, 103934625, 103936760, 103940081, 103940424, 103940425, 103947637, 103948360, 103948505.
Coniferyl alcohol <=> Guaiacyl lignin (R02596, EC 1.11.1.7). Catalysed by peroxidase: 103926918, 103928244, 103928448, 103928523, 103928903, 103933236, 103933328, 103934243, 103934253, 103934752, 103936335, 103936354, 103936355, 103937821, 103938167, 103938713, 103942312, 103942313, 103943706, 103944346, 103944515, 103944516, 103945511, 103945527, 103946278, 103946279, 103946287, 103946288, 103946699, 103947315, 103948174, 103948810, 103948920, 103949925, 103949926, 103950923, 103951047, 103951563, 103952063, 103953265, 103953352, 103953444, 103953577, 103953768, 103953777, 103953830, 103954006, 103954074, 103954075, 103954252, 103955141, 103955347, 103955372, 103955373, 103955654, 103956528, 103957549, 103958063, 103958132, 103958134, 103958318, 103958587, 103958678, 103958680, 103958862, 103958946, 103958949, 103959007, 103960463, 103960502, 103961180, 103961182, 103961286, 103961298, 103962173, 103962190, 103962191, 103962192, 103963956, 103963973, 103964015, 103965357, 103966401, 103966973, 103967400, 103967432, 108867806, 108868053; peroxiredoxin 6: 103961241.
Sinapyl alcohol <=> Syringyl lignin (R03919, EC 1.11.1.7). Catalysed by peroxidase: 103926918, 103928244, 103928448, 103928523, 103928903, 103933236, 103933328, 103934243, 103934253, 103934752, 103936335, 103936354, 103936355, 103937821, 103938167, 103938713, 103942312, 103942313, 103943706, 103944346, 103944515, 103944516, 103945511, 103945527, 103946278, 103946279, 103946287, 103946288, 103946699, 103947315, 103948174, 103948810, 103948920, 103949925, 103949926, 103950923, 103951047, 103951563, 103952063, 103953265, 103953352, 103953444, 103953577, 103953768, 103953777, 103953830, 103954006, 103954074, 103954075, 103954252, 103955141, 103955347, 103955372, 103955373, 103955654, 103956528, 103957549, 103958063, 103958132, 103958134, 103958318, 103958587, 103958678, 103958680, 103958862, 103958946, 103958949, 103959007, 103960463, 103960502, 103961180, 103961182, 103961286, 103961298, 103962173, 103962190, 103962191, 103962192, 103963956, 103963973, 103964015, 103965357, 103966401, 103966973, 103967400, 103967432, 108867806, 108868053; peroxiredoxin 6: 103961241.
2,3-Bisphospho-D-glycerate <=> 2-Phospho-D-glycerate. 2,3-Bisphospho-D-glycerate + H2O <=> 2-Phospho-D-glycerate + Orthophosphate (R09532, EC 3.1.3.80). Catalysed by multiple inositol-polyphosphate phosphatase / 2,3-bisphosphoglycerate 3-phosphatase: 103937111.
D-Fructose 6-phosphate <=> D-Fructose 1,6-bisphosphate. Diphosphate + D-Fructose 6-phosphate <=> Orthophosphate + D-Fructose 1,6-bisphosphate (R00764, EC 2.7.1.90). Catalysed by diphosphate-dependent phosphofructokinase: 103947241, 103948223, 103954969, 103961777.
D-Ribulose 5-phosphate <=> D-Ribulose. ATP + D-Ribulose <=> ADP + D-Ribulose 5-phosphate (R01526, EC 2.7.1.47). Catalysed by D-ribulokinase: 103962404; D-ribulokinase: 103962075.
GTP <=> GMP. GTP + H2O <=> GMP + Diphosphate (R00426, EC 3.6.1.9). Catalysed by ectonucleotide pyrophosphatase/phosphodiesterase family member 1/3: 103943986, 103951848.
GMP <=> GDP. GDP + H2O <=> GMP + Orthophosphate (R00328, EC 3.6.1.5). Catalysed by apyrase: 103950822; apyrase: 103956192.
GDP <=> GTP. GTP + H2O <=> GDP + Orthophosphate (R00335, EC 3.6.1.5). Catalysed by apyrase: 103950822; apyrase: 103956192.
GTP <=> Guanosine 3'-diphosphate 5'-triphosphate. ATP + GTP <=> AMP + Guanosine 3'-diphosphate 5'-triphosphate (R00429, EC 2.7.6.5). Catalysed by GTP pyrophosphokinase: 103939249, 103944695, 103964277, 103967197.
Guanosine 3'-diphosphate 5'-triphosphate <=> Guanosine 3',5'-bis(diphosphate). Guanosine 3'-diphosphate 5'-triphosphate + H2O <=> Guanosine 3',5'-bis(diphosphate) + Orthophosphate (R03409, EC 3.6.1.11). Catalysed by exopolyphosphatase: 103945101.
GDP <=> GTP. GTP + Pyruvate <=> GDP + Phosphoenolpyruvate (R00430, EC 2.7.1.40). Catalysed by pyruvate kinase: 103927662, 103928070, 103929767, 103931449, 103942880, 103943246, 103943477, 103951719, 103951722, 103958185, 103962473, 103964356, 103964761, 103964894.
GTP <=> 3',5'-Cyclic GMP. GTP <=> 3',5'-Cyclic GMP + Diphosphate (R00434, EC 4.6.1.2). Catalysed by phytosulfokine receptor 1: 103943170.
Guanine <=> GMP. GMP + Diphosphate <=> Guanine + 5-Phospho-alpha-D-ribose 1-diphosphate (R01229, EC 2.4.2.8). Catalysed by hypoxanthine phosphoribosyltransferase: 103927912, 103934674.
Xanthine <=> Xanthosine 5'-phosphate. Xanthosine 5'-phosphate + Diphosphate <=> Xanthine + 5-Phospho-alpha-D-ribose 1-diphosphate (R02142, EC 2.4.2.8). Catalysed by hypoxanthine phosphoribosyltransferase: 103927912, 103934674.
Xanthosine 5'-phosphate <=> Xanthosine. Xanthosine 5'-phosphate + H2O <=> Xanthosine + Orthophosphate (R02719, EC 3.1.3.5). Catalysed by 5'/3'-nucleotidase: 103935984, 103956631, 103956639.
1,7-Dimethylxanthine <=> 1,7-Dimethyluric acid. 1,7-Dimethylxanthine + Oxygen + H2O <=> 1,7-Dimethyluric acid + Hydrogen peroxide (R07977, EC 1.17.3.2). Catalysed by xanthine dehydrogenase/oxidase: 103965536.
dGTP <=> dGMP. dGTP + H2O <=> dGMP + Diphosphate (R01855, EC 3.6.1.-). Catalysed by XTP/dITP diphosphohydrolase: 103952215, 103966049.
Deoxyguanosine <=> dGMP. dGMP + H2O <=> Deoxyguanosine + Orthophosphate (R01968, EC 3.1.3.5, 3.1.3.89). Catalysed by 5'/3'-nucleotidase: 103935984, 103956631, 103956639; 5'-deoxynucleotidase: 103946814, 103947379, 103964530, 103964532.
Dihydrofolate <=> Folate. Dihydrofolate + NAD+ <=> Folate + NADH + H+ (R02235, EC 1.5.1.3). Catalysed by dihydrofolate reductase / thymidylate synthase: 103967122.
Folate <=> Tetrahydrofolate. Tetrahydrofolate + 2 NAD+ <=> Folate + 2 NADH + 2 H+ (R00937, EC 1.5.1.3). Catalysed by dihydrofolate reductase / thymidylate synthase: 103967122.
Tetrahydrofolate <=> 10-Formyltetrahydrofolate. 10-Formyltetrahydrofolate + H2O <=> Formate + Tetrahydrofolate (R00944, EC 3.5.1.10). Catalysed by formyltetrahydrofolate deformylase: 103938009.
Folinic acid <=> 5,10-Methenyltetrahydrofolate. ATP + Folinic acid + H+ <=> ADP + Orthophosphate + 5,10-Methenyltetrahydrofolate (R02301, EC 6.3.3.2). Catalysed by 5-formyltetrahydrofolate cyclo-ligase: 103931674, 103938451, 103958794.
Tetrahydrofolate <=> 5,10-Methenyltetrahydrofolate. 5'-Phosphoribosylglycinamide + 5,10-Methenyltetrahydrofolate + H2O <=> 5'-Phosphoribosyl-N-formylglycinamide + Tetrahydrofolate (R04326, EC 2.1.2.2). Catalysed by phosphoribosylglycinamide formyltransferase: 103940587, 103948251, 103959287.
Folate <=> Tetrahydrofolate. Tetrahydrofolate + 2 NADP+ <=> Folate + 2 NADPH + 2 H+ (R00940, EC 1.5.1.3). Catalysed by dihydrofolate reductase / thymidylate synthase: 103967122.
Dihydrofolate <=> Folate. Dihydrofolate + NADP+ <=> Folate + NADPH + H+ (R02236, EC 1.5.1.3). Catalysed by dihydrofolate reductase / thymidylate synthase: 103967122.
Methanethiol <=> Hydrogen sulfide. Methanethiol + Oxygen + H2O <=> Hydrogen sulfide + Formaldehyde + Hydrogen peroxide (R01851, EC 1.8.3.4). Catalysed by methanethiol oxidase: 103962571.
Thiosulfate <=> Sulfite. Thiosulfate + Cyanide ion <=> Sulfite + Thiocyanate (R01931, EC 2.8.1.1). Catalysed by thiosulfate/3-mercaptopyruvate sulfurtransferase: 103933736, 103952037.
Sulfate <=> Adenylyl sulfate. ADP + Sulfate <=> Orthophosphate + Adenylyl sulfate (R00530, EC 2.7.7.5). Catalysed by sulfate adenylyltransferase (ADP) / adenylylsulfatase: 103927323.
ADP <=> AMP. ADP + H2O <=> AMP + Orthophosphate (R00122, EC 3.6.1.5). Catalysed by apyrase: 103950822; apyrase: 103956192.
AMP <=> Adenosine. ATP + Adenosine <=> ADP + AMP (R00185, EC 2.7.1.20). Catalysed by adenosine kinase: 103958374.
AMP <=> Adenine. AMP + Diphosphate <=> Adenine + 5-Phospho-alpha-D-ribose 1-diphosphate (R00190, EC 2.4.2.7). Catalysed by adenine phosphoribosyltransferase: 103932983, 103937929, 103939172, 103945277, 103945278, 103950991, 103964783.
ATP <=> AMP. ATP + H2O <=> AMP + Diphosphate (R00087, EC 3.6.1.9). Catalysed by ectonucleotide pyrophosphatase/phosphodiesterase family member 1/3: 103943986, 103951848.
dATP <=> dADP. dATP + Pyruvate <=> dADP + Phosphoenolpyruvate (R01138, EC 2.7.1.40). Catalysed by pyruvate kinase: 103927662, 103928070, 103929767, 103931449, 103942880, 103943246, 103943477, 103951719, 103951722, 103958185, 103962473, 103964356, 103964761, 103964894.
dADP <=> dAMP. ATP + dAMP <=> ADP + dADP (R01547, EC 2.7.4.3). Catalysed by adenylate kinase: 103926535, 103929144, 103930878, 103933870, 103933874, 103934093, 103938230, 103938235, 103948325, 103950032, 103952539, 103955940, 103960906, 103966669; adenylate kinase: 103963119, 103964600.
dAMP <=> Deoxyadenosine. dAMP + H2O <=> Deoxyadenosine + Orthophosphate (R02088, EC 3.1.3.5, 3.1.3.89). Catalysed by 5'/3'-nucleotidase: 103935984, 103956631, 103956639; 5'-deoxynucleotidase: 103946814, 103947379, 103964530, 103964532.
Sulfate <=> Adenylyl sulfate. Adenylyl sulfate + H2O <=> AMP + Sulfate (R00531, EC 3.6.2.1). Catalysed by sulfate adenylyltransferase (ADP) / adenylylsulfatase: 103927323.
Sulfite <=> Sulfate. Sulfite + Oxygen + H2O <=> Sulfate + Hydrogen peroxide (R00533, EC 1.8.3.1). Catalysed by sulfite oxidase: 103929950, 103961471.
S-Sulfanylglutathione <=> Sulfite. S-Sulfanylglutathione + Oxygen + H2O <=> Glutathione + Sulfite (R08678, EC 1.13.11.18). Catalysed by sulfur dioxygenase: 103947419, 103965783.
L-Methionine <=> Methanethiol. L-Methionine + H2O <=> Methanethiol + Ammonia + 2-Oxobutanoate (R00654, EC 4.4.1.11). Catalysed by methionine-gamma-lyase: 103949316, 103950120.
L-Methionine <=> 4-Methylthio-2-oxobutanoic acid. L-Methionine + Indolepyruvate <=> 4-Methylthio-2-oxobutanoic acid + L-Tryptophan (R12055, EC 2.6.1.-). Catalysed by aromatic aminotransferase: 103931295, 103952230.
Phytyl diphosphate <=> Geranylgeranyl diphosphate. Geranylgeranyl diphosphate + 3 H+ + 3 NADPH <=> Phytyl diphosphate + 3 NADP+ (R02063, EC 1.3.1.83). Catalysed by geranylgeranyl diphosphate/geranylgeranyl-bacteriochlorophyllide a reductase: 103931434.
1-(5'-Phosphoribosyl)-5-amino-4-imidazolecarboxamide <=> 5-Amino-4-imidazolecarboxyamide. 1-(5'-Phosphoribosyl)-5-amino-4-imidazolecarboxamide + Diphosphate <=> 5-Amino-4-imidazolecarboxyamide + 5-Phospho-alpha-D-ribose 1-diphosphate (R04378, EC 2.4.2.7). Catalysed by adenine phosphoribosyltransferase: 103932983, 103937929, 103939172, 103945277, 103945278, 103950991, 103964783.
IMP <=> Hypoxanthine. IMP + Diphosphate <=> Hypoxanthine + 5-Phospho-alpha-D-ribose 1-diphosphate (R01132, EC 2.4.2.8). Catalysed by hypoxanthine phosphoribosyltransferase: 103927912, 103934674.
Dimethylallyl diphosphate <=> tRNA containing 6-isopentenyladenosine. Dimethylallyl diphosphate + tRNA adenine <=> Diphosphate + tRNA containing 6-isopentenyladenosine (R01122, EC 2.5.1.75). Catalysed by tRNA dimethylallyltransferase: 103932391, 103954763.
Dimethylallyl diphosphate <=> Isopentenyladenosine-5'-triphosphate. Dimethylallyl diphosphate + ATP <=> Isopentenyladenosine-5'-triphosphate + Diphosphate (R08051, EC 2.5.1.112). Catalysed by adenylate dimethylallyltransferase (cytokinin synthase): 103931610, 103934169, 103940982, 103947125, 103947564, 103947653, 103955627, 103961092.
Isopentenyladenosine-5'-triphosphate <=> trans-Zeatin riboside triphosphate. Isopentenyladenosine-5'-triphosphate + [Reduced NADPH---hemoprotein reductase] + Oxygen <=> trans-Zeatin riboside triphosphate + [Oxidized NADPH---hemoprotein reductase] + H2O (R08053). Catalysed by cytokinin trans-hydroxylase: 103947823.
3-Methyl-2-oxobutanoic acid <=> [Dihydrolipoyllysine-residue (2-methylpropanoyl)transferase] S-(2-methylpropanoyl)dihydrolipoyllysine. 3-Methyl-2-oxobutanoic acid + Enzyme N6-(lipoyl)lysine <=> [Dihydrolipoyllysine-residue (2-methylpropanoyl)transferase] S-(2-methylpropanoyl)dihydrolipoyllysine + CO2 (R01701, EC 1.2.4.4). Catalysed by 2-oxoisovalerate dehydrogenase E1 component subunit alpha: 103946828; 2-oxoisovalerate dehydrogenase E1 component subunit beta: 103931444, 103964850.
2-Oxobutanoate <=> 2-(alpha-Hydroxypropyl)thiamine diphosphate. 2-Oxobutanoate + Thiamin diphosphate <=> 2-(alpha-Hydroxypropyl)thiamine diphosphate + CO2 (R10996, EC 1.2.4.4). Catalysed by 2-oxoisovalerate dehydrogenase E1 component subunit alpha: 103946828; 2-oxoisovalerate dehydrogenase E1 component subunit beta: 103931444, 103964850.
2-(alpha-Hydroxypropyl)thiamine diphosphate <=> Enzyme N6-(S-propyldihydrolipoyl)lysine. 2-(alpha-Hydroxypropyl)thiamine diphosphate + Enzyme N6-(lipoyl)lysine <=> Enzyme N6-(S-propyldihydrolipoyl)lysine + Thiamin diphosphate (R10997, EC 1.2.4.4). Catalysed by 2-oxoisovalerate dehydrogenase E1 component subunit alpha: 103946828; 2-oxoisovalerate dehydrogenase E1 component subunit beta: 103931444, 103964850.
(S)-3-Methyl-2-oxopentanoic acid <=> [Dihydrolipoyllysine-residue (2-methylpropanoyl)transferase] S-(2-methylbutanoyl)dihydrolipoyllysine. (S)-3-Methyl-2-oxopentanoic acid + Enzyme N6-(lipoyl)lysine <=> [Dihydrolipoyllysine-residue (2-methylpropanoyl)transferase] S-(2-methylbutanoyl)dihydrolipoyllysine + CO2 (R04225, EC 1.2.4.4). Catalysed by 2-oxoisovalerate dehydrogenase E1 component subunit alpha: 103946828; 2-oxoisovalerate dehydrogenase E1 component subunit beta: 103931444, 103964850.
(S)-2-Methylbutanoyl-CoA <=> [Dihydrolipoyllysine-residue (2-methylpropanoyl)transferase] S-(2-methylbutanoyl)dihydrolipoyllysine. (S)-2-Methylbutanoyl-CoA + Enzyme N6-(dihydrolipoyl)lysine <=> CoA + [Dihydrolipoyllysine-residue (2-methylpropanoyl)transferase] S-(2-methylbutanoyl)dihydrolipoyllysine (R03174, EC 2.3.1.168). Catalysed by 2-oxoisovalerate dehydrogenase E2 component (dihydrolipoyl transacylase): 103943684.
alpha-D-Glucose <=> D-Fructose (R00878, EC 5.3.1.5). Catalysed by xylose isomerase: 103929228, 103940063.
D-Fructose <=> D-Fructose 6-phosphate. ATP + D-Fructose <=> ADP + D-Fructose 6-phosphate (R00760, EC 2.7.1.1, 2.7.1.4). Catalysed by hexokinase: 103927847, 103929541, 103931050, 103935714, 103943909, 103945771, 103945774, 103955886, 103964178, 103964651; fructokinase: 103927248, 103933335, 103959887, 103960497, 103961015, 103964630.
D-Fructose 1-phosphate <=> Glycerone phosphate. D-Fructose 1-phosphate <=> Glycerone phosphate + D-Glyceraldehyde (R02568, EC 4.1.2.13). Catalysed by fructose-bisphosphate aldolase, class I: 103937074, 103944293, 103944294, 103947077, 103948139, 103955182, 103955183, 103956472, 103960023, 103966935.
alpha-D-Glucose <=> beta-D-Glucose (R01602, EC 5.1.3.3). Catalysed by aldose 1-epimerase: 103938744, 103946927, 103950569, 103958817.
beta-D-Glucose <=> beta-D-Glucose 6-phosphate. ATP + beta-D-Glucose <=> ADP + beta-D-Glucose 6-phosphate (R01600, EC 2.7.1.1). Catalysed by hexokinase: 103927847, 103929541, 103931050, 103935714, 103943909, 103945771, 103945774, 103955886, 103964178, 103964651.
CTP <=> CMP. CTP + H2O <=> CMP + Diphosphate (R00515, EC 3.6.1.9). Catalysed by ectonucleotide pyrophosphatase/phosphodiesterase family member 1/3: 103943986, 103951848.
CMP <=> Cytidine. CMP + H2O <=> Cytidine + Orthophosphate (R00511, EC 3.1.3.5). Catalysed by 5'/3'-nucleotidase: 103935984, 103956631, 103956639.
Cytidine <=> Uridine. Cytidine + H2O <=> Uridine + Ammonia (R01878, EC 3.5.4.5). Catalysed by cytidine deaminase: 103943980.
Uridine <=> Uracil. Uridine + H2O <=> Uracil + D-Ribose (R01080, EC 3.2.2.3). Catalysed by uridine nucleosidase: 103935619, 103956399, 103963634.
Malonate <=> Malonyl-CoA. ATP + Malonate + CoA <=> AMP + Diphosphate + Malonyl-CoA (R12300, EC 6.2.1.76, 6.2.1.-). Catalysed by malonyl-CoA/methylmalonyl-CoA synthetase: 103944850.
Uracil <=> Pseudouridine 5'-phosphate. Uracil + D-Ribose 5-phosphate <=> Pseudouridine 5'-phosphate + H2O (R01055, EC 4.2.1.70). Catalysed by pseudouridylate synthase: 103930867, 103946974.
CMP <=> Cytidine. ATP + Cytidine <=> ADP + CMP (R00513, EC 2.7.1.48). Catalysed by uridine kinase: 103930149, 103938192, 103942798, 103946690, 103947318, 103956963, 103960895.
CMP <=> Cytidine. UTP + Cytidine <=> UDP + CMP (R00516). Catalysed by uridine kinase: 103930149, 103938192, 103942798, 103946690, 103947318, 103956963, 103960895.
CMP <=> Cytidine. GTP + Cytidine <=> GDP + CMP (R00517, EC 2.7.1.48). Catalysed by uridine kinase: 103930149, 103938192, 103942798, 103946690, 103947318, 103956963, 103960895.
CMP <=> Cytidine. dATP + Cytidine <=> dADP + CMP (R01548). Catalysed by uridine kinase: 103930149, 103938192, 103942798, 103946690, 103947318, 103956963, 103960895.
CMP <=> Cytidine. dGTP + Cytidine <=> dGDP + CMP (R02091). Catalysed by uridine kinase: 103930149, 103938192, 103942798, 103946690, 103947318, 103956963, 103960895.
CMP <=> Cytidine. dCTP + Cytidine <=> dCDP + CMP (R02371). Catalysed by uridine kinase: 103930149, 103938192, 103942798, 103946690, 103947318, 103956963, 103960895.
CMP <=> Cytidine. dUTP + Cytidine <=> dUDP + CMP (R02372). Catalysed by uridine kinase: 103930149, 103938192, 103942798, 103946690, 103947318, 103956963, 103960895.
CTP <=> CDP. CTP + H2O <=> CDP + Orthophosphate (R00569, EC 3.6.1.5). Catalysed by apyrase: 103950822; apyrase: 103956192.
CDP <=> CMP. ATP + CMP <=> ADP + CDP (R00512, EC 2.7.4.14). Catalysed by UMP-CMP kinase: 103927330, 103927351, 103929746, 103932047, 103959841, 103961969, 103963416, 103966837.
CDP <=> CMP. CDP + H2O <=> CMP + Orthophosphate (R00514, EC 3.6.1.5). Catalysed by apyrase: 103950822; apyrase: 103956192.
dCTP <=> dCMP. dCTP + H2O <=> dCMP + Diphosphate (R01668, EC 3.6.1.12). Catalysed by dCTP diphosphatase: 103927095, 103931104, 103931371, 103948695, 103949595, 103960372, 103961366, 103965659.
UTP <=> UDP. UTP + H2O <=> UDP + Orthophosphate (R00159, EC 3.6.1.5). Catalysed by apyrase: 103950822; apyrase: 103956192.
dUDP <=> dUMP. ATP + dUMP <=> ADP + dUDP (R02098, EC 2.7.4.9). Catalysed by dTMP kinase: 103959662, 103960921.
dUMP <=> dCMP. dCMP + H2O <=> dUMP + Ammonia (R01663, EC 3.5.4.12). Catalysed by dCMP deaminase: 103950007.
Cadaverine <=> 5-Aminopentanal. Cadaverine + H2O + Oxygen <=> 5-Aminopentanal + Ammonia + Hydrogen peroxide (R06740, EC 1.4.3.21). Catalysed by primary-amine oxidase: 103935980, 103937550, 103947299, 103952965, 103956666, 103956668, 103956669, 103958325.
(S)-2,3,4,5-Tetrahydropyridine-2-carboxylate <=> L-Pipecolate. L-Pipecolate + Oxygen <=> (S)-2,3,4,5-Tetrahydropyridine-2-carboxylate + Hydrogen peroxide (R02204, EC 1.5.3.7). Catalysed by sarcosine oxidase / L-pipecolate oxidase: 103944563, 103944584, 103953592, 103957534.
L-Serine <=> 5,10-Methylenetetrahydromethanopterin. L-Serine + 5,6,7,8-Tetrahydromethanopterin <=> 5,10-Methylenetetrahydromethanopterin + Glycine + H2O (R09099, EC 2.1.2.1). Catalysed by glycine hydroxymethyltransferase: 103930939, 103932900, 103934814, 103936129, 103937634, 103941449, 103951115, 103954691, 103959444, 103959893, 103960588, 103962557.
Chitin <=> N-Acetyl-D-glucosamine. Chitin + H2O <=> N-Acetyl-D-glucosamine + Chitin (R01206, EC 3.2.1.14). Catalysed by chitinase: 103931118, 103933197, 103933210, 103937394, 103937404, 103942392, 103943480, 103943483, 103947992, 103949120, 103949194, 103952968, 103953829, 103955951, 103957707, 103957709, 103957710, 103957712, 103957725, 103957727, 103957728, 103957730, 103957731, 103957750, 103958181, 103958182, 103958186, 103958187, 103964364, 103964365, 103964366; basic endochitinase B: 103929599, 103936531, 103936532.
Chitin <=> Chitobiose. Chitin + H2O <=> Chitobiose + Chitin (R02334, EC 3.2.1.14). Catalysed by chitinase: 103931118, 103933197, 103933210, 103937394, 103937404, 103942392, 103943480, 103943483, 103947992, 103949120, 103949194, 103952968, 103953829, 103955951, 103957707, 103957709, 103957710, 103957712, 103957725, 103957727, 103957728, 103957730, 103957731, 103957750, 103958181, 103958182, 103958186, 103958187, 103964364, 103964365, 103964366; basic endochitinase B: 103929599, 103936531, 103936532.
Chitobiose <=> N-Acetyl-D-glucosamine. Chitobiose + H2O <=> 2 N-Acetyl-D-glucosamine (R00022, EC 3.2.1.52). Catalysed by hexosaminidase: 103928564, 103930002, 103948369, 103954935.
Uroporphyrinogen I <=> Coproporphyrinogen I. Uroporphyrinogen I <=> Coproporphyrinogen I + 4 CO2 (R04972, EC 4.1.1.37). Catalysed by uroporphyrinogen decarboxylase: 103926881, 103932108, 103953762, 103953783, 103958685.
Protoporphyrin <=> Magnesium protoporphyrin. ATP + Protoporphyrin + Magnesium cation + H2O <=> ADP + Orthophosphate + Magnesium protoporphyrin + 2 H+ (R03877, EC 6.6.1.1). Catalysed by magnesium chelatase subunit H: 103933269, 103941422, 103946503; magnesium chelatase subunit D: 103929545; magnesium chelatase subunit I: 103939184, 103944127.
Magnesium protoporphyrin <=> Magnesium protoporphyrin monomethyl ester. S-Adenosyl-L-methionine + Magnesium protoporphyrin <=> S-Adenosyl-L-homocysteine + Magnesium protoporphyrin monomethyl ester (R04237, EC 2.1.1.11). Catalysed by magnesium-protoporphyrin O-methyltransferase: 103931332.
Links NADPH + Magnesium protoporphyrin monomethyl ester and NADP+ + Divinylprotochlorophyllide. Magnesium protoporphyrin monomethyl ester + 3 NADPH + 3 H+ + 3 Oxygen <=> Divinylprotochlorophyllide + 3 NADP+ + 5 H2O (R10068, EC 1.14.13.81). Catalysed by magnesium-protoporphyrin IX monomethyl ester (oxidative) cyclase: 103938877, 103938880.
Protochlorophyllide <=> Chlorophyllide. Chlorophyllide + NADP+ <=> Protochlorophyllide + NADPH + H+ (R03845, EC 1.3.1.33). Catalysed by protochlorophyllide reductase: 103935530, 103966968.
Chlorophyllide <=> Chlorophyll a. Chlorophyll a + H2O <=> Chlorophyllide + Phytol (R05618, EC 3.1.1.14). Catalysed by chlorophyllase: 103935863, 103960097.
Chlorophyllide <=> Chlorophyll a. Chlorophyllide + Phytyl diphosphate <=> Chlorophyll a + Diphosphate (R06284, EC 2.5.1.62). Catalysed by chlorophyll/bacteriochlorophyll a synthase: 103930527, 103940196, 103965133.
Chlorophyllide <=> 7(1)-Hydroxychlorophyllide a. Chlorophyllide + Oxygen + NADPH + H+ <=> 7(1)-Hydroxychlorophyllide a + H2O + NADP+ (R08203, EC 1.14.13.122). Catalysed by chlorophyllide a oxygenase: 103940306.
7(1)-Hydroxychlorophyllide a <=> Chlorophyllide b. 7(1)-Hydroxychlorophyllide a + Oxygen + NADPH + H+ <=> Chlorophyllide b + 2 H2O + NADP+ (R08204, EC 1.14.13.122). Catalysed by chlorophyllide a oxygenase: 103940306.
7(1)-Hydroxychlorophyllide a <=> Chlorophyllide b. 7(1)-Hydroxychlorophyllide a + NAD+ <=> Chlorophyllide b + NADH + H+ (R08914, EC 1.1.1.294). Catalysed by chlorophyll(ide) b reductase: NOL (103946113), 103960702, 103962968.
7(1)-Hydroxychlorophyllide a <=> Chlorophyllide b. 7(1)-Hydroxychlorophyllide a + NADP+ <=> Chlorophyllide b + NADPH + H+ (R08915, EC 1.1.1.294). Catalysed by chlorophyll(ide) b reductase: NOL, 103960702, 103962968.
Divinylprotochlorophyllide <=> Protochlorophyllide. Divinylprotochlorophyllide + NADPH + H+ <=> Protochlorophyllide + NADP+ (R06896, EC 1.3.1.75). Catalysed by divinyl chlorophyllide a 8-vinyl-reductase: 103937579, 103937586, 103943616, 103958557.
Heme <=> Heme O. Heme + H2O + trans,trans-Farnesyl diphosphate <=> Heme O + Diphosphate (R07411, EC 2.5.1.141). Catalysed by heme o synthase: 103938874, 103946305.
